One subsystem of 1382922.3 (emmamglass/Bacterial_Pathogens_GENRE_Database), a genome-scale metabolic model of Helicobacter pylori oki128: 19 reactions and 12 genes.
The model file names no subsystems; reactions are grouped by the subsystem or pathway that their identifiers have in BiGG, VMH, KEGG or MetaCyc, so a group may be only a fragment of its pathway.
The model names genes by KEGG entries, such as ebh:BSEPE_1076. These are probably homologs, not this organism's own genes.

1. 4-Hydroxybenzoyl-CoA hydrolase, EC 3.1.2.23
   4-Hydroxybenzoyl-CoA + H2O -> 4-Hydroxybenzoate + CoA + H+  (cytosol)
   Genes: ebh:BSEPE_1076

2. All-Trans-Octaprenyl-Diphosphate:4-Hydroxybenzoate 3-Octaprenyltransferase, EC 2.5.1.-, 2.5.1.39
   4-Hydroxybenzoate + Farnesylfarnesylgeraniol -> PPi + H+ + 3-Octaprenyl-4-hydroxybenzoate  (cytosol)
   Genes: hpyd:HPOKI128_07100

3. Polyisopentenylpyrolinate:4-hydroxybenzoate nonaprenyltransferase, EC 2.5.1.-, 2.5.1.39
   Polyprenyl diphosphate + 4-Hydroxybenzoate <-> PPi + H+ + 4-Hydroxy-3-polyprenylbenzoate  (cytosol)
   Genes: hpyd:HPOKI128_07100

4. 4-hydroxy-3-polyprenylbenzoate carboxy-lyase, EC 4.1.1.-
   2-Polyprenylphenol + CO2 <-> 4-Hydroxy-3-polyprenylbenzoate + H+  (cytosol)
   Genes: heq:HPF32_1363 or hpyd:HPOKI128_04975

5. Tyrosine Transaminase, EC 2.6.1.1, 2.6.1.5, 2.6.1.57
   2-Oxoglutarate + L-Tyrosine <-> L-Glutamate + p-hydroxyphenylpyruvate  (cytosol)
   Genes: hpyd:HPOKI128_03195

6. R05614, EC 2.1.1.64
   2-Octaprenyl-3-methyl-5-hydroxy-6-methoxy-1,4-benzoquinone + S-Adenosyl-L-methionine <-> Ubiquinone-8 + S-Adenosyl-homocysteine + 3 H+  (cytosol)
   Genes: tig:THII_0670

7. S-Adenosyl-L-Methionine:3-(All-Trans-Octaprenyl)Benzene-1,2-Diol 2-O-Methyltransferase, EC 2.1.1.222
   2-Octaprenyl-6-hydroxyphenol + S-Adenosyl-L-methionine <-> 2-Octaprenyl-6-methoxyphenol + S-Adenosyl-homocysteine + H+  (cytosol)
   Genes: tig:THII_0670

8. S-Adenosyl-L-Methionine:3-Polyprenylcatechol 1-O-Methyltransferase;, EC 2.1.1.-, 2.1.1.222
   3-Polyprenylcatechol + S-Adenosyl-L-methionine <-> 2-Polyprenyl-6-methoxyphenol + S-Adenosyl-homocysteine + H+  (cytosol)
   Genes: tig:THII_0670

9. R08781, EC 2.1.1.114, 2.1.1.64
   2-Polyprenyl-3-methyl-5-hydroxy-6-methoxy-1,4-benzoquinone + S-Adenosyl-L-methionine <-> S-Adenosyl-homocysteine + Q  (cytosol)
   Genes: tig:THII_0670

10. R08774, EC 2.1.1.201
   2-Polyprenyl-6-methoxy-1,4-benzoquinone + S-Adenosyl-L-methionine <-> 2-Polyprenyl-3-methyl-6-methoxy-1,4-benzoquinone + S-Adenosyl-homocysteine + H+  (cytosol)
   Genes: csc:Csac_2481 or hpyd:HPOKI128_06580

11. S-Adenosyl-L-Methione:Demethylmenaquinone Methyltransferase, EC 2.1.1.163
   2dmmq7 + S-Adenosyl-L-methionine <-> S-Adenosyl-homocysteine + H+ + mql7  (cytosol)
   Genes: csc:Csac_2481 or hpyd:HPOKI128_06580

12. S-adenosyl-L-methione:demethylmenaquinol methyltransferase, EC 2.1.1.163
   Demethylmenaquinol + S-Adenosyl-L-methionine <-> S-Adenosyl-homocysteine + H+ + Menaquinol  (cytosol)
   Genes: csc:Csac_2481 or hpyd:HPOKI128_06580

13. Nadh:Menaquinone Oxidoreductase, EC 1.6.5.2
   mql7 + NADH + H+ <-> Menaquinol + NAD  (cytosol)
   Genes: nfl:COO91_09406

14. rxn03397_c, EC 2.1.1.201
   2-Octaprenyl-6-methoxy-1,4-benzoquinone + S-Adenosyl-L-methionine -> 2-Octaprenyl-3-methyl-6-methoxy-1,4-benzoquinone + S-Adenosyl-homocysteine + H+  (cytosol)
   Genes: csc:Csac_2481 or hpyd:HPOKI128_06580

15. rxn04674, EC 2.1.1.163
   Demethylphylloquinone + S-Adenosyl-L-methionine -> S-Adenosyl-homocysteine + H+ + Vitamin K1  (cytosol)
   Genes: csc:Csac_2481 or hpyd:HPOKI128_06580

16. Nadh:Phylloquinone Oxidoreductase, EC 1.6.5.2
   Vitamin K1 + AH2 <-> Phytonadiol + A  (cytosol)
   Genes: nfl:COO91_09406

17. R08588, EC 1.21.-.-
   Dehypoxanthine futalosine -> Cyclic de-hypoxanthine futalosine + 2 H+  (cytosol)
   Genes: saf:SULAZ_1656 or hpv:HPV225_0664

18. RXN-2562, EC 2.1.1.95
   delta-Tocopherol + S-Adenosyl-L-methionine -> beta-Tocopherol + S-Adenosyl-homocysteine + H+  (cytosol)
   Genes: moc:BB934_00915

19. S-adenosyl-L-methionine:gamma-tocopherol 5-O-methyltransferase, EC 2.1.1.95
   gamma-Tocopherol + S-Adenosyl-L-methionine -> Vitamin E + S-Adenosyl-homocysteine + H+  (cytosol)
   Genes: moc:BB934_00915

Subsystem: Ubiquinone and other terpenoid-quinone biosynthesis